One subsystem of Path2Models BMID000000140686, a genome-scale metabolic model of Arcobacter sp. L: 10 reactions and 9 genes.
The model assigns no subsystems; reactions are grouped by the KEGG pathway of their KEGG reaction, so a group may be only a fragment of its pathway. Arrows are two-way because the pipeline did not curate directions.

reaction | equation | compartment | EC | gene rule | PMID
ATP:FMN adenylyltransferase | H(+) + ATP + flavin mononucleotide <=> diphosphate(3-) + FAD | intracellular | 2.7.7.2 | ABLL_2343 | -
GTP 7,8-8,9-dihydrolase (diphosphate-forming) | 3 H2O + GTP <=> 2 H(+) + diphosphate(3-) + formate + 2,5-diamino-4-hydroxy-6-(5-phosphonatoribosylamino)pyrimidine(3-) | intracellular | 3.5.4.25 | ABLL_0216 or ABLL_1557 or ABLL_1566 | -
2,5-Diamino-6-hydroxy-4-(5-phosphoribosylamino)-pyrimidine 2-aminohydrolase | H(+) + H2O + 2,5-diamino-4-hydroxy-6-(5-phosphonatoribosylamino)pyrimidine(3-) <=> NH4(+) + 5-amino-6-(5-phospho-D-ribosylamino)uracil | intracellular | 3.5.4.26 | ABLL_2548 | -
5-amino-6-(5-phosphoribitylamino)uracil:NADP+ 1'-oxidoreductase | H(+) + 5-amino-6-(5-phospho-D-ribosylamino)uracil + NADPH <=> 5-amino-6-(5-phospho-D-ribitylamino)uracil + NADP(+) | intracellular | 1.1.1.193 | ABLL_2548 | -
D-ribulose 5-phosphate formate-lyase (L-3,4-dihydroxybutan-2-one 4-phosphate-forming) | H(+) + 1-deoxy-L-glycero-tetrulose 4-phosphate + formate <=> D-ribulose 5-phosphate(2-) | intracellular | 4.1.99.12 | ABLL_1557 or ABLL_1699 | -
ATP:riboflavin 5'-phosphotransferase | H(+) + flavin mononucleotide + ADP <=> riboflavin + ATP | intracellular | 2.7.1.26 | ABLL_2343 | -
6,7-Dimethyl-8-(1-D-ribityl)lumazine:6,7-dimethyl-8-(1-D-ribityl)lumazine 2,3-butanediyltransferase | H(+) + riboflavin + 5-amino-6-(D-ribitylamino)uracil <=> H(+) + 2 6,7-dimethyl-8-(1-D-ribityl)lumazine | intracellular | 2.5.1.9 | ABLL_2734 | -
5-amino-6-(D-ribitylamino)uracil butanedionetransferase | H(+) + 6,7-dimethyl-8-(1-D-ribityl)lumazine + 2 H2O + phosphate <=> H(+) + 1-deoxy-L-glycero-tetrulose 4-phosphate + 5-amino-6-(D-ribitylamino)uracil | intracellular | 2.5.1.78, 2.5.1.9 | ABLL_2317 | -
CTP:riboflavin 5'-phosphotransferase | H(+) + CDP + flavin mononucleotide <=> riboflavin + CTP(3-) | intracellular | 2.7.1.161 | ABLL_2343 | -
R09083 | 5,6-dimethylbenzimidazole + H2O + D-erythrose 4-phosphate(2-) <=> FMNH2 + dioxygen | intracellular | 1.14.99.40 | ABLL_0134 | -

Subsystem: Riboflavin metabolism